PROPANOATE METABOLISM in an organism or community that the file does not name
Subsystem of AUG15_reduced_model_CF_ZeLa_P2_Bio145 (LewisLabUCSD/iCHO3K), a genome-scale metabolic model of an organism or community that the file does not name. It holds 9 reactions and 17 genes.

reaction | equation | compartment | EC | gene rule | PMID
r0365: 3-hydroxypropionate dehydrogenase | nicotinamide adenine dinucleotide + 3-hydroxypropanoate -> proton + nicotinamide adenine dinucleotide - reduced + malonate semialdehyde | mitochondrion | 1.1.1.59 | - | -
MMSAD3m: methylmalonate-semialdehyde dehydrogenase (malonic semialdehyde), mitochondrial | coenzyme a + nicotinamide adenine dinucleotide + malonate semialdehyde -> acetyl-coa + nicotinamide adenine dinucleotide - reduced + co2 | mitochondrion | 1.2.1, 1.2.1.18, 1.2.1.27 | Aldh6a1 | -
2HBO: 2-Hydroxybutyrate:NAD+ oxidoreductase | nicotinamide adenine dinucleotide + 2 hydroxybutyrate c4h7o3 <-> proton + nicotinamide adenine dinucleotide - reduced + 2-oxobutanoate | cytosol | 1.1.1.27 | Ldha or Ldhb or Uevld or Ldhd or LOC100770821 or LOC100751672 | -
AACOAT: Acetoacetyl-CoA:acetate CoA-transferase | atp c10h12n5o13p3 + coenzyme a + acetoacetate -> amp c10h12n5o7p + diphosphate + acetoacetyl-coa | cytosol | 6.2.1.16 | Aacs | -
ACCOAL: acetate-CoA ligase (ADP-forming) | atp c10h12n5o13p3 + coenzyme a + propionate (n-c3:0) -> phosphate + adp c10h12n5o10p2 + propanoyl-coa | cytosol | 6.2.1.13 | Acss2 | -
ACS2: acetyl-CoA synthase (propionate) | atp c10h12n5o13p3 + coenzyme a + propionate (n-c3:0) -> amp c10h12n5o7p + diphosphate + propanoyl-coa | cytosol | 6.2.1.17 | Aacs or Acss2 | -
ADCim: Acetoacetate decarboxylation (irreversible), mitochondrial | proton + acetoacetate -> co2 + Acetone | mitochondrion | 4.1.1.4 | - | -
r1154: EC:1.2.7.2 | coenzyme a + nicotinamide adenine dinucleotide + 2-oxobutanoate <-> nicotinamide adenine dinucleotide - reduced + co2 + propanoyl-coa | mitochondrion | - | Bckdha and Bckdhb and Dld and LOC100759869 | -
PPCOAOm: Propanoyl-CoA:FAD 2,3-oxidoreductase, mitochondrial | flavin adenine dinucleotide oxidized + propanoyl-coa -> flavin adenine dinucleotide reduced + acryloyl-coa(4-) | mitochondrion | 1.3.8.7 | Acad8 or Acad9 or Acads or Acadsb | -